Pathway: Thiamine metabolism - Sphingomonas sp. So64.6b
KEGG pathway spso00730
Organism: Sphingomonas sp. So64.6b (Prokaryotes > Bacteria > Alphaproteobacteria > Sphingomonas)
Genes are placed on KEGG's reference pathway by orthology. The organism may not use every step.
Only part of this genome's gene assignments is listed here.
Class: Metabolism > Metabolism of cofactors and vitamins

## Thiamine biosynthesis, archaea, AIR (+ NAD+) => TMP/TPP (module M00896, partly present)
(1) Glycine + NAD+ => ADP-5-ethyl-4-methylthiazole-2-carboxylate. Reaction R12026.
(2) ADP-5-ethyl-4-methylthiazole-2-carboxylate => 2-(2-Carboxy-4-methylthiazol-5-yl)ethyl phosphate. Reaction R10711.
(3) New starting compound: Aminoimidazole ribotide => 4-Amino-2-methyl-5-(phosphooxymethyl)pyrimidine. Aminoimidazole ribotide + S-Adenosyl-L-methionine <=> 4-Amino-2-methyl-5-(phosphooxymethyl)pyrimidine + 5'-Deoxyadenosine + L-Methionine + Formate + CO (R03472, EC 4.1.99.17). Catalysed by phosphomethylpyrimidine synthase: thiC (G4G27_19575).
(4) 4-Amino-2-methyl-5-(phosphooxymethyl)pyrimidine => 4-Amino-5-hydroxymethyl-2-methylpyrimidine diphosphate. Reaction R04509.
(5) 4-Amino-5-hydroxymethyl-2-methylpyrimidine diphosphate + 2-(2-Carboxy-4-methylthiazol-5-yl)ethyl phosphate => Thiamin monophosphate. 4-Amino-5-hydroxymethyl-2-methylpyrimidine diphosphate + 2-(2-Carboxy-4-methylthiazol-5-yl)ethyl phosphate <=> Thiamin monophosphate + Diphosphate + CO2 (R10712, EC 2.5.1.3). Catalysed by thiamine-phosphate pyrophosphorylase: thiE (G4G27_10140).
(6) Thiamin monophosphate => Thiamin diphosphate. ATP + Thiamin monophosphate <=> ADP + Thiamin diphosphate (R00617, EC 2.7.4.16). Catalysed by thiamine-monophosphate kinase: thiL (G4G27_21410).

## Further reactions
* 4-Amino-5-hydroxymethyl-2-methylpyrimidine diphosphate + 4-Methyl-5-(2-phosphooxyethyl)thiazole => Thiamin monophosphate. 4-Amino-5-hydroxymethyl-2-methylpyrimidine diphosphate + 4-Methyl-5-(2-phosphooxyethyl)thiazole <=> Diphosphate + Thiamin monophosphate (R03223, EC 2.5.1.3). Catalysed by thiamine-phosphate pyrophosphorylase: thiE.
